A KEGG organism pathway
Organism: Amycolatopsis sp. BJA-103 (Prokaryotes > Bacteria > Actinomycetota > Amycolatopsis)
The steps and any description are KEGG's general ones. This genome's genes are matched to them by orthology.

## Reactions
  1,3,4,6-Tetrachloro-1,4-cyclohexadiene => 2,4,5-Trichloro-2,5-cyclohexadiene-1-ol. 1,3,4,6-Tetrachloro-1,4-cyclohexadiene + H2O <=> 2,4,5-Trichloro-2,5-cyclohexadiene-1-ol + Hydrochloric acid (R05369, EC 3.8.1.5). Catalysed by haloalkane dehalogenase: BKN51_15655, BKN51_35000.
  2,4,5-Trichloro-2,5-cyclohexadiene-1-ol => 2,5-Dichloro-2,5-cyclohexadiene-1,4-diol. 2,4,5-Trichloro-2,5-cyclohexadiene-1-ol + H2O <=> 2,5-Dichloro-2,5-cyclohexadiene-1,4-diol + Hydrochloric acid (R05370, EC 3.8.1.5). Catalysed by haloalkane dehalogenase: BKN51_15655, BKN51_35000.
  2,5-Dichloro-carboxymethylenebut-2-en-4-olide => 2,5-Dichloro-4-oxohex-2-enedioate. 2,5-Dichloro-carboxymethylenebut-2-en-4-olide + H2O <=> 2,5-Dichloro-4-oxohex-2-enedioate (R06835, EC 3.1.1.45). Catalysed by carboxymethylenebutenolidase: BKN51_12890, BKN51_00855, BKN51_35540.
  Chloroacetic acid => Glycolate. Chloroacetic acid + H2O <=> Glycolate + Hydrochloric acid (R05287, EC 3.8.1.2, 3.8.1.3). Catalysed by 2-haloacid dehalogenase: BKN51_15295; haloacetate dehalogenase: BKN51_33205, BKN51_17290.
  cis-2-Chloro-4-carboxymethylenebut-2-en-1,4-olide => 2-Chloromaleylacetate. cis-2-Chloro-4-carboxymethylenebut-2-en-1,4-olide + H2O <=> 2-Chloromaleylacetate (R05511, EC 3.1.1.45). Catalysed by carboxymethylenebutenolidase: BKN51_12890, BKN51_00855, BKN51_35540.
  trans-4-Carboxymethylenebut-2-en-4-olide => 2-Maleylacetate. trans-4-Carboxymethylenebut-2-en-4-olide + H2O <=> 2-Maleylacetate (R06838, EC 3.1.1.45). Catalysed by carboxymethylenebutenolidase: BKN51_12890, BKN51_00855, BKN51_35540.
  cis-4-Carboxymethylenebut-2-en-4-olide => 2-Maleylacetate. cis-4-Carboxymethylenebut-2-en-4-olide + H2O <=> 2-Maleylacetate (R03893, EC 3.1.1.45). Catalysed by carboxymethylenebutenolidase: BKN51_12890, BKN51_00855, BKN51_35540.
  Protoanemonin => cis-Acetylacrylate. Protoanemonin + H2O <=> cis-Acetylacrylate (R05510, EC 3.1.1.45). Catalysed by carboxymethylenebutenolidase: BKN51_12890, BKN51_00855, BKN51_35540.
  beta-1,2,3,4,5,6-Hexachlorocyclohexane => beta-2,3,4,5,6-Pentachlorocyclohexanol. beta-1,2,3,4,5,6-Hexachlorocyclohexane + H2O <=> beta-2,3,4,5,6-Pentachlorocyclohexanol + Hydrochloric acid (R07669, EC 3.8.1.5). Catalysed by haloalkane dehalogenase: BKN51_15655, BKN51_35000.
  beta-2,3,4,5,6-Pentachlorocyclohexanol => beta-2,3,5,6-Tetrachloro-1,4-cyclohexanediol. beta-2,3,4,5,6-Pentachlorocyclohexanol + H2O <=> beta-2,3,5,6-Tetrachloro-1,4-cyclohexanediol + Hydrochloric acid (R07670, EC 3.8.1.5). Catalysed by haloalkane dehalogenase: BKN51_15655, BKN51_35000.
  2,3,5-Trichlorodienelactone => 2,3,5-Trichloromaleylacetate. 2,3,5-Trichlorodienelactone + H2O <=> 2,3,5-Trichloromaleylacetate (R09136, EC 3.1.1.45). Catalysed by carboxymethylenebutenolidase: BKN51_12890, BKN51_00855, BKN51_35540.

The pathway described above: Chlorocyclohexane and chlorobenzene degradation - Amycolatopsis sp. BJA-103
KEGG pathway amyb00361
Class: Metabolism > Xenobiotics biodegradation and metabolism
